Galactose Metabolism (SMP0404474)

Organism: Bacteroides caccae ATCC 43185
Category: Metabolite Pathway / Metabolic
Propagated by homology from SMP0000841

Summary
Galactose can be synthesized through two pathways: melibiose degradation involving an alpha galactosidase and lactose degradation involving a beta galactosidase. Melibiose is first transported inside the cell through the melibiose:Li+/Na+/H+ symporter. Once inside the cell, melibiose is degraded through alpha galactosidase into an alpha-D-galactose and a beta-D-glucose. The beta-D-glucose is phosphorylated by a glucokinase to produce a beta-D-glucose-6-phosphate which can spontaneously be turned into a alpha D glucose 6 phosphate. This alpha D-glucose-6-phosphate is metabolized into a glucose -1-phosphate through a phosphoglucomutase-1. The glucose -1-phosphate is transformed into a uridine diphosphate glucose through UTP--glucose-1-phosphate uridylyltransferase. The product, uridine diphosphate glucose, can undergo a reversible reaction in which it can be turned into uridine diphosphategalactose through an UDP-glucose 4-epimerase. Galactose can also be produced by lactose degradation involving a lactose permease to uptake lactose from the environment and a beta-galactosidase to turn lactose into Beta-D-galactose. Beta-D-galactose can also be uptaken from the environment through a galactose proton symporter. Galactose is degraded through the following process: Beta-D-galactose is introduced into the cytoplasm through a galactose proton symporter, or it can be synthesized from an alpha lactose that is introduced into the cytoplasm through a lactose permease. Alpha lactose interacts with water through a beta-galactosidase resulting in a beta-D-glucose and beta-D-galactose. Beta-D-galactose is isomerized into D-galactose. D-Galactose undergoes phosphorylation through a galactokinase, hence producing galactose 1 phosphate. On the other side of the pathway, a gluose-1-phosphate (product of the interaction of alpha-D-glucose 6-phosphate with a phosphoglucomutase resulting in a alpha-D-glucose-1-phosphate, an isomer of Glucose 1-phosphate, or an isomer of Beta-D-glucose 1-phosphate) interacts with UTP and a hydrogen ion in order to produce a uridine diphosphate glucose. This is followed by the interaction of galactose-1-phosphate with an established amount of uridine diphosphate glucose through a galactose-1-phosphate uridylyltransferase, which in turn output a glucose-1-phosphate and a uridine diphosphate galactose. The glucose -1-phosphate is transformed into a uridine diphosphate glucose through UTP--glucose-1-phosphate uridylyltransferase. The product, uridine diphosphate glucose, can undergo a reversible reaction in which it can be turned into uridine diphosphategalactose through an UDP-glucose 4-epimerase, and so the cycle can keep going as long as more lactose or galactose is imported into the cell